One subsystem of iCEM (opencobra/cobratoolbox), a genome-scale metabolic model of Homo sapiens: 18 reactions and 15 genes.

1. N-acetylglucosamine 2-epimerase, EC 5.1.3.8
   N-Acetyl-D-glucosamine <-> N-Acetyl-D-mannosamine  (cytosol)
   Genes: RENBP

2. ACNMLr
   N-Acetylneuraminate <-> pyruvate + N-Acetyl-D-mannosamine  (cytosol)

3. N-acetyl-D-mannosamine kinase, EC 2.7.1.60
   ATP(4-) + N-Acetyl-D-mannosamine -> H+ + ADP + N-Acetyl-D-mannosamine 6-phosphate  (cytosol)
   Genes: (GNE) or (NAGK)

4. N-Acetylneuraminate 9-phosphate pyruvate-lyase (pyruvate-phosphorylating), EC 2.5.1.57
   H2O + Phosphoenolpyruvate + N-Acetyl-D-mannosamine 6-phosphate -> phosphate + N-Acetylneuraminate 9-phosphate  (cytosol)
   Genes: NANS

5. N-Acetylneuraminate 9-phosphate phosphohydrolase, EC 3.1.3.29
   H2O + N-Acetylneuraminate 9-phosphate -> phosphate + N-Acetylneuraminate  (cytosol)

6. CMPSAS
   N-Acetylneuraminate + CTP -> Diphosphate + CMP-N-acetyl-beta-neuraminate(2-)  (cytosol)
   Genes: CMAS

7. N-acetylglucosamine kinase, EC 2.7.1.59
   ATP(4-) + N-Acetyl-D-glucosamine -> H+ + ADP + N-Acetyl-D-glucosamine 6-phosphate  (cytosol)
   Genes: NAGK

8. Phosphoacetylglucosamine mutase, EC 5.4.2.3
   N-Acetyl-D-glucosamine 6-phosphate <-> N-Acetyl-D-glucosamine 1-phosphate  (cytosol)
   Genes: PGM3

9. UDP-N-acetylglucosamine diphosphorylase, EC 2.7.7.23
   H+ + N-Acetyl-D-glucosamine 1-phosphate + UTP -> Diphosphate + UDP-N-acetyl-D-glucosamine  (cytosol)
   Genes: (UAP1) or (UAP1L1)

10. UAG2EMAi
   H2O + UDP-N-acetyl-D-glucosamine -> H+ + UDP + N-Acetyl-D-mannosamine  (cytosol)
   Genes: GNE

11. UDP N acetylglucosamine 4 epimerase, EC 5.1.3.2, 5.1.3.7
   UDP-N-acetyl-D-glucosamine <-> UDP-N-acetyl-D-galactosamine  (cytosol)
   Genes: (GALE) or (GALE)

12. N-acetylglucosamine-6-phosphate deacetylase, EC 3.5.1.25
   H2O + N-Acetyl-D-glucosamine 6-phosphate -> D-Glucosamine 6-phosphate + Acetate  (cytosol)
   Genes: AMDHD2

13. ACGAM6PSi
   Acetyl-CoA + D-Glucosamine 6-phosphate -> H+ + CoA + N-Acetyl-D-glucosamine 6-phosphate  (cytosol)
   Genes: GNPNAT1

14. Glucosamine-6-phosphate deaminase, EC 3.5.99.6
   H2O + D-Glucosamine 6-phosphate -> Ammonium + D-Fructose 6-phosphate  (cytosol)
   Genes: (GNPDA2) or (GNPDA1)

15. Glutamine-fructose-6-phosphate transaminase, EC 2.6.1.16
   L-glutamine + D-Fructose 6-phosphate -> L-glutamate(1-) + D-Glucosamine 6-phosphate  (cytosol)
   Genes: (GFPT1) or (GFPT2)

16. N-Acetylneuraminate 9-phosphate pyruvate-lyase (pyruvate-phosphorylating)
   H2O + Phosphoenolpyruvate + D-Mannose 6-phosphate -> phosphate + 2-keto-3-deoxy-D-glycero-D-galactononic acid 9-phosphate  (cytosol)
   Genes: NANS

17. 2-keto-3deoxy-D-glycero-D-galactononic acid phosphohydrolase
   H2O + 2-keto-3-deoxy-D-glycero-D-galactononic acid 9-phosphate -> phosphate + 2-keto-3-deoxy-D-glycero-D-galactononic acid  (cytosol)

18. CMP sialic acid synthase, nuclear, EC 2.7.7.43
   N-Acetylneuraminate + CTP -> CMP-N-acetyl-beta-neuraminate(2-) + Diphosphate  (nucleus)
   Genes: CMAS

Genes: RENBP, GNPNAT1, NAGK, PGM3, NANS, AMDHD2, GNE, CMAS, GNPDA2, GNPDA1, GFPT1, GFPT2, GALE, UAP1, UAP1L1

Subsystem: Aminosugar Metabolism